One subsystem of MEint2297 (celawson87/reverseEcology), a genome-scale metabolic model of an organism or community that the file does not name: 8 reactions and 5 genes.
The model file names no subsystems; reactions are grouped by the subsystem or pathway that their identifiers have in BiGG, VMH, KEGG or MetaCyc, so a group may be only a fragment of its pathway.

1. 5-amino-6-(5-phosphoribitylamino)uracil:NADP+ 1'-oxidoreductase, EC 1.1.1.193
   NADP + 5-Amino-6--5-phosphoribitylaminouracil <=> H+ + 5-Amino-6--5-phosphoribosylaminouracil + NADPH  (cytosol)
   Genes: MEint2297_CDS_1876

2. GTP 7,8-8,9-dihydrolase (pyrophosphate-forming), EC 3.5.4.25
   3 H2O + GTP => H+ + PPi + 2,5-Diamino-6-(5'-phosphoribosylamino)-4-pyrimidineone + Formate  (cytosol)
   Genes: MEint2297_CDS_1874

3. 2,5-Diamino-6-hydroxy-4-(5-phosphoribosylamino)-pyrimidine, EC 3.5.4.26
   H2O + H+ + 2,5-Diamino-6-(5'-phosphoribosylamino)-4-pyrimidineone => 5-Amino-6--5-phosphoribosylaminouracil + NH3  (cytosol)
   Genes: MEint2297_CDS_1876 and MEint2297_CDS_1876

4. 3,4-Dihydroxy-2-butanone 4-phosphate synthase, EC 4.1.99.12
   D-Ribulose5-phosphate => H+ + 3-4-dihydroxy-2-butanone4-phosphate + Formate  (cytosol)
   Genes: MEint2297_CDS_1874 and MEint2297_CDS_1874

5. 6,7-Dimethyl-8-(1-D-ribityl)lumazine:6,7-dimethyl-8-(1-D-ribityl), EC 2.5.1.78
   3-4-dihydroxy-2-butanone4-phosphate + 4--1-D-Ribitylamino-5-aminouracil <=> H+ + 2 H2O + Phosphate + 6-7-Dimethyl-8--1-D-ribityllumazine  (cytosol)
   Genes: MEint2297_CDS_1873

6. 6,7-Dimethyl-8-(1-D-ribityl)lumazine:6,7-dimethyl-8-(1-D-ribityl), EC 2.5.1.9
   2 6-7-Dimethyl-8--1-D-ribityllumazine => 4--1-D-Ribitylamino-5-aminouracil + Riboflavin  (cytosol)
   Genes: MEint2297_CDS_1875

7. ATP:riboflavin 5'-phosphotransferase, EC 2.7.1.26
   ATP + Riboflavin <=> ADP + FMN  (cytosol)
   Genes: MEint2297_CDS_2343 and MEint2297_CDS_2343

8. ATP:FMN adenylyltransferase, EC 2.7.7.2
   ATP + FMN => FAD + PPi  (cytosol)
   Genes: MEint2297_CDS_2343 and MEint2297_CDS_2343

Genes: MEint2297_CDS_1875, MEint2297_CDS_1876, MEint2297_CDS_2343, MEint2297_CDS_1874, MEint2297_CDS_1873

Subsystem: Riboflavin metabolism